Reactions with no subsystem in Saccharomyces cerevisiae S288C (part 16 of 121)
Subsystem of modelSCE_PHO (edkerk/pcSecYeastSpecies), a genome-scale metabolic model of Saccharomyces cerevisiae S288C. It holds 21266 reactions and 874 genes.

3188. CDP-diacylglycerol synthase (1-18:1, 2-16:1), ER membrane
   H+ + phosphatidate (1-18:1, 2-16:1) + CTP => diphosphate + CDP-diacylglycerol (1-18:1, 2-16:1)  (endoplasmic reticulum membrane)
   Genes: CDS1 [YBR029C]

3189. CDP-diacylglycerol synthase (1-18:1, 2-16:1), ER membrane
   diphosphate + CDP-diacylglycerol (1-18:1, 2-16:1) => H+ + phosphatidate (1-18:1, 2-16:1) + CTP  (endoplasmic reticulum membrane)
   Genes: CDS1 [YBR029C]

3190. CDP-diacylglycerol synthase (1-16:0, 2-16:1), ER membrane
   H+ + phosphatidate (1-16:0, 2-16:1) + CTP => diphosphate + CDP-diacylglycerol (1-16:0, 2-16:1)  (endoplasmic reticulum membrane)
   Genes: CDS1 [YBR029C]

3191. CDP-diacylglycerol synthase (1-16:0, 2-16:1), ER membrane
   diphosphate + CDP-diacylglycerol (1-16:0, 2-16:1) => H+ + phosphatidate (1-16:0, 2-16:1) + CTP  (endoplasmic reticulum membrane)
   Genes: CDS1 [YBR029C]

3192. PA phosphatase (1-16:0, 2-16:1), ER membrane
   H2O + phosphatidate (1-16:0, 2-16:1) => phosphate + diglyceride (1-16:0, 2-16:1)  (endoplasmic reticulum membrane)
   Genes: PAH1 [YMR165C]

3193. diacylglycerol acyltransferase (1-16:0, 2-16:1, 3-16:0), ER membrane
   palmitoyl-CoA + diglyceride (1-16:0, 2-16:1) => coenzyme A + triglyceride (1-16:0, 2-16:1, 3-16:0)  (endoplasmic reticulum membrane)
   Genes: ARE1 [YCR048W]

3194. diacylglycerol acyltransferase (1-16:0, 2-16:1, 3-16:0), ER membrane
   palmitoyl-CoA + diglyceride (1-16:0, 2-16:1) => coenzyme A + triglyceride (1-16:0, 2-16:1, 3-16:0)  (endoplasmic reticulum membrane)
   Genes: ARE2 [YNR019W]

3195. diacylglycerol acyltransferase (1-16:0, 2-16:1, 3-16:0), ER membrane
   palmitoyl-CoA + diglyceride (1-16:0, 2-16:1) => coenzyme A + triglyceride (1-16:0, 2-16:1, 3-16:0)  (endoplasmic reticulum membrane)
   Genes: DGA1 [YOR245C]

3196. diacylglycerol acyltransferase (1-16:0, 2-16:1, 3-16:1), ER membrane
   palmitoleoyl-CoA(4-) + diglyceride (1-16:0, 2-16:1) => coenzyme A + triglyceride (1-16:0, 2-16:1, 3-16:1)  (endoplasmic reticulum membrane)
   Genes: ARE1 [YCR048W]

3197. PE (1-16:0, 2-16:1) diacylglycerol (1-16:0, 2-16:1) acyltransferase, ER membrane
   triglyceride (1-16:0, 2-16:1, 3-16:1) + 1-acylglycerophosphoethanolamine (16:0) => diglyceride (1-16:0, 2-16:1) + phosphatidylethanolamine (1-16:0, 2-16:1)  (endoplasmic reticulum membrane)
   Genes: LRO1 [YNR008W]

3198. diacylglycerol acyltransferase (1-16:0, 2-16:1, 3-16:1), ER membrane
   palmitoleoyl-CoA(4-) + diglyceride (1-16:0, 2-16:1) => coenzyme A + triglyceride (1-16:0, 2-16:1, 3-16:1)  (endoplasmic reticulum membrane)
   Genes: ARE2 [YNR019W]

3199. PE (1-16:1, 2-16:1) diacylglycerol (1-16:0, 2-16:1) acyltransferase, ER membrane
   triglyceride (1-16:0, 2-16:1, 3-16:1) + 1-acylglycerophosphoethanolamine (16:1) => diglyceride (1-16:0, 2-16:1) + phosphatidylethanolamine (1-16:1, 2-16:1)  (endoplasmic reticulum membrane)
   Genes: LRO1 [YNR008W]

3200. diacylglycerol acyltransferase (1-16:0, 2-16:1, 3-16:1), ER membrane
   palmitoleoyl-CoA(4-) + diglyceride (1-16:0, 2-16:1) => coenzyme A + triglyceride (1-16:0, 2-16:1, 3-16:1)  (endoplasmic reticulum membrane)
   Genes: DGA1 [YOR245C]

3201. PE (1-18:0, 2-16:1) diacylglycerol (1-16:0, 2-16:1) acyltransferase, ER membrane
   triglyceride (1-16:0, 2-16:1, 3-16:1) + 1-acylglycerophosphoethanolamine (18:0) => diglyceride (1-16:0, 2-16:1) + phosphatidylethanolamine (1-18:0, 2-16:1)  (endoplasmic reticulum membrane)
   Genes: LRO1 [YNR008W]

3202. diacylglycerol acyltransferase (1-16:0, 2-16:1, 3-18:0), ER membrane
   stearoyl-CoA + diglyceride (1-16:0, 2-16:1) => coenzyme A + triglyceride (1-16:0, 2-16:1, 3-18:0)  (endoplasmic reticulum membrane)
   Genes: ARE1 [YCR048W]

3203. diacylglycerol acyltransferase (1-16:0, 2-16:1, 3-18:0), ER membrane
   stearoyl-CoA + diglyceride (1-16:0, 2-16:1) => coenzyme A + triglyceride (1-16:0, 2-16:1, 3-18:0)  (endoplasmic reticulum membrane)
   Genes: ARE2 [YNR019W]

3204. diacylglycerol acyltransferase (1-16:0, 2-16:1, 3-18:0), ER membrane
   stearoyl-CoA + diglyceride (1-16:0, 2-16:1) => coenzyme A + triglyceride (1-16:0, 2-16:1, 3-18:0)  (endoplasmic reticulum membrane)
   Genes: DGA1 [YOR245C]

3205. diacylglycerol acyltransferase (1-16:0, 2-16:1, 3-18:1), ER membrane
   oleoyl-CoA + diglyceride (1-16:0, 2-16:1) => coenzyme A + triglyceride (1-16:0, 2-16:1, 3-18:1)  (endoplasmic reticulum membrane)
   Genes: ARE1 [YCR048W]

3206. PE (1-16:0, 2-18:1) diacylglycerol (1-16:0, 2-16:1) acyltransferase, ER membrane
   triglyceride (1-16:0, 2-16:1, 3-18:1) + 1-acylglycerophosphoethanolamine (16:0) => diglyceride (1-16:0, 2-16:1) + phosphatidylethanolamine (1-16:0, 2-18:1)  (endoplasmic reticulum membrane)
   Genes: LRO1 [YNR008W]

3207. diacylglycerol acyltransferase (1-16:0, 2-16:1, 3-18:1), ER membrane
   oleoyl-CoA + diglyceride (1-16:0, 2-16:1) => coenzyme A + triglyceride (1-16:0, 2-16:1, 3-18:1)  (endoplasmic reticulum membrane)
   Genes: ARE2 [YNR019W]

3208. PE (1-16:1, 2-18:1) diacylglycerol (1-16:0, 2-16:1) acyltransferase, ER membrane
   triglyceride (1-16:0, 2-16:1, 3-18:1) + 1-acylglycerophosphoethanolamine (16:1) => diglyceride (1-16:0, 2-16:1) + phosphatidylethanolamine (1-16:1, 2-18:1)  (endoplasmic reticulum membrane)
   Genes: LRO1 [YNR008W]

3209. diacylglycerol acyltransferase (1-16:0, 2-16:1, 3-18:1), ER membrane
   oleoyl-CoA + diglyceride (1-16:0, 2-16:1) => coenzyme A + triglyceride (1-16:0, 2-16:1, 3-18:1)  (endoplasmic reticulum membrane)
   Genes: DGA1 [YOR245C]

3210. PE (1-18:0, 2-18:1) diacylglycerol (1-16:0, 2-16:1) acyltransferase, ER membrane
   triglyceride (1-16:0, 2-16:1, 3-18:1) + 1-acylglycerophosphoethanolamine (18:0) => diglyceride (1-16:0, 2-16:1) + phosphatidylethanolamine (1-18:0, 2-18:1)  (endoplasmic reticulum membrane)
   Genes: LRO1 [YNR008W]

3211. DAG kinase (1-16:0, 2-16:1), ER membrane
   diglyceride (1-16:0, 2-16:1) + CTP => H+ + phosphatidate (1-16:0, 2-16:1) + CDP  (endoplasmic reticulum membrane)
   Genes: DGK1 [YOR311C]

3212. ethanolaminephosphotransferase (1-16:0, 2-16:1), ER membrane
   diglyceride (1-16:0, 2-16:1) + CDP-ethanolamine => H+ + CMP + phosphatidylethanolamine (1-16:0, 2-16:1)  (endoplasmic reticulum membrane)
   Genes: EPT1 [YHR123W]

3213. PE methyltransferase (1-16:0, 2-16:1), ER membrane
   phosphatidylethanolamine (1-16:0, 2-16:1) + S-adenosyl-L-methionine => H+ + S-adenosyl-L-homocysteine + phosphatidyl-N-methylethanolamine (1-16:0, 2-16:1)  (endoplasmic reticulum membrane)
   Genes: CHO2 [YGR157W]

3214. phosphatidyl-N-methylethanolamine methyltransferase (1-16:0, 2-16:1), ER membrane
   S-adenosyl-L-methionine + phosphatidyl-N-methylethanolamine (1-16:0, 2-16:1) => H+ + S-adenosyl-L-homocysteine + phosphatidyl-N,N-dimethylethanolamine (1-16:0, 2-16:1)  (endoplasmic reticulum membrane)
   Genes: OPI3 [YJR073C]

3215. phosphatidyl-N,N-dimethylethanolamine methyltransferase (1-16:0, 2-16:1), ER membrane
   S-adenosyl-L-methionine + phosphatidyl-N,N-dimethylethanolamine (1-16:0, 2-16:1) => H+ + S-adenosyl-L-homocysteine + phosphatidylcholine (1-16:0, 2-16:1)  (endoplasmic reticulum membrane)
   Genes: OPI3 [YJR073C]

3216. PC (1-16:0, 2-16:1) diacylglycerol (1-16:0, 2-16:1) acyltransferase, ER membrane
   diglyceride (1-16:0, 2-16:1) + phosphatidylcholine (1-16:0, 2-16:1) => triglyceride (1-16:0, 2-16:1, 3-16:1) + 1-acylglycerophosphocholine (16:0)  (endoplasmic reticulum membrane)
   Genes: LRO1 [YNR008W]

3217. PE (1-18:1, 2-16:1) diacylglycerol (1-16:0, 2-16:1) acyltransferase, ER membrane
   triglyceride (1-16:0, 2-16:1, 3-16:1) + 1-acylglycerophosphoethanolamine (18:1) => diglyceride (1-16:0, 2-16:1) + phosphatidylethanolamine (1-18:1, 2-16:1)  (endoplasmic reticulum membrane)
   Genes: LRO1 [YNR008W]

3218. cholinephosphotransferase (1-16:0, 2-16:1), ER membrane
   diglyceride (1-16:0, 2-16:1) + CDP-choline => H+ + CMP + phosphatidylcholine (1-16:0, 2-16:1)  (endoplasmic reticulum membrane)
   Genes: EPT1 [YHR123W]

3219. PC (1-16:0, 2-16:1) diacylglycerol (1-16:1, 2-16:1) acyltransferase, ER membrane
   diglyceride (1-16:1, 2-16:1) + phosphatidylcholine (1-16:0, 2-16:1) => triglyceride (1-16:1, 2-16:1, 3-16:1) + 1-acylglycerophosphocholine (16:0)  (endoplasmic reticulum membrane)
   Genes: LRO1 [YNR008W]

3220. PE (1-16:0, 2-16:1) diacylglycerol (1-16:1, 2-16:1) acyltransferase, ER membrane
   triglyceride (1-16:1, 2-16:1, 3-16:1) + 1-acylglycerophosphoethanolamine (16:0) => diglyceride (1-16:1, 2-16:1) + phosphatidylethanolamine (1-16:0, 2-16:1)  (endoplasmic reticulum membrane)
   Genes: LRO1 [YNR008W]

3221. diacylglycerol acyltransferase (1-16:1, 2-16:1, 3-16:0), ER membrane
   palmitoyl-CoA + diglyceride (1-16:1, 2-16:1) => coenzyme A + triglyceride (1-16:1, 2-16:1, 3-16:0)  (endoplasmic reticulum membrane)
   Genes: ARE1 [YCR048W]

3222. diacylglycerol acyltransferase (1-16:1, 2-16:1, 3-16:0), ER membrane
   palmitoyl-CoA + diglyceride (1-16:1, 2-16:1) => coenzyme A + triglyceride (1-16:1, 2-16:1, 3-16:0)  (endoplasmic reticulum membrane)
   Genes: ARE2 [YNR019W]

3223. diacylglycerol acyltransferase (1-16:1, 2-16:1, 3-16:0), ER membrane
   palmitoyl-CoA + diglyceride (1-16:1, 2-16:1) => coenzyme A + triglyceride (1-16:1, 2-16:1, 3-16:0)  (endoplasmic reticulum membrane)
   Genes: DGA1 [YOR245C]

3224. diacylglycerol acyltransferase (1-16:1, 2-16:1, 3-16:1), ER membrane
   palmitoleoyl-CoA(4-) + diglyceride (1-16:1, 2-16:1) => coenzyme A + triglyceride (1-16:1, 2-16:1, 3-16:1)  (endoplasmic reticulum membrane)
   Genes: ARE1 [YCR048W]

3225. PE (1-16:1, 2-16:1) diacylglycerol (1-16:1, 2-16:1) acyltransferase, ER membrane
   triglyceride (1-16:1, 2-16:1, 3-16:1) + 1-acylglycerophosphoethanolamine (16:1) => diglyceride (1-16:1, 2-16:1) + phosphatidylethanolamine (1-16:1, 2-16:1)  (endoplasmic reticulum membrane)
   Genes: LRO1 [YNR008W]

3226. diacylglycerol acyltransferase (1-16:1, 2-16:1, 3-16:1), ER membrane
   palmitoleoyl-CoA(4-) + diglyceride (1-16:1, 2-16:1) => coenzyme A + triglyceride (1-16:1, 2-16:1, 3-16:1)  (endoplasmic reticulum membrane)
   Genes: ARE2 [YNR019W]

3227. PE (1-18:0, 2-16:1) diacylglycerol (1-16:1, 2-16:1) acyltransferase, ER membrane
   triglyceride (1-16:1, 2-16:1, 3-16:1) + 1-acylglycerophosphoethanolamine (18:0) => diglyceride (1-16:1, 2-16:1) + phosphatidylethanolamine (1-18:0, 2-16:1)  (endoplasmic reticulum membrane)
   Genes: LRO1 [YNR008W]

3228. diacylglycerol acyltransferase (1-16:1, 2-16:1, 3-16:1), ER membrane
   palmitoleoyl-CoA(4-) + diglyceride (1-16:1, 2-16:1) => coenzyme A + triglyceride (1-16:1, 2-16:1, 3-16:1)  (endoplasmic reticulum membrane)
   Genes: DGA1 [YOR245C]

3229. PE (1-18:1, 2-16:1) diacylglycerol (1-16:1, 2-16:1) acyltransferase, ER membrane
   triglyceride (1-16:1, 2-16:1, 3-16:1) + 1-acylglycerophosphoethanolamine (18:1) => diglyceride (1-16:1, 2-16:1) + phosphatidylethanolamine (1-18:1, 2-16:1)  (endoplasmic reticulum membrane)
   Genes: LRO1 [YNR008W]

3230. diacylglycerol acyltransferase (1-16:1, 2-16:1, 3-18:0), ER membrane
   stearoyl-CoA + diglyceride (1-16:1, 2-16:1) => coenzyme A + triglyceride (1-16:1, 2-16:1, 3-18:0)  (endoplasmic reticulum membrane)
   Genes: ARE1 [YCR048W]

3231. diacylglycerol acyltransferase (1-16:1, 2-16:1, 3-18:0), ER membrane
   stearoyl-CoA + diglyceride (1-16:1, 2-16:1) => coenzyme A + triglyceride (1-16:1, 2-16:1, 3-18:0)  (endoplasmic reticulum membrane)
   Genes: ARE2 [YNR019W]

3232. diacylglycerol acyltransferase (1-16:1, 2-16:1, 3-18:0), ER membrane
   stearoyl-CoA + diglyceride (1-16:1, 2-16:1) => coenzyme A + triglyceride (1-16:1, 2-16:1, 3-18:0)  (endoplasmic reticulum membrane)
   Genes: DGA1 [YOR245C]

3233. diacylglycerol acyltransferase (1-16:1, 2-16:1, 3-18:1), ER membrane
   oleoyl-CoA + diglyceride (1-16:1, 2-16:1) => coenzyme A + triglyceride (1-16:1, 2-16:1, 3-18:1)  (endoplasmic reticulum membrane)
   Genes: ARE1 [YCR048W]

3234. PE (1-16:0, 2-18:1) diacylglycerol (1-16:1, 2-16:1) acyltransferase, ER membrane
   triglyceride (1-16:1, 2-16:1, 3-18:1) + 1-acylglycerophosphoethanolamine (16:0) => diglyceride (1-16:1, 2-16:1) + phosphatidylethanolamine (1-16:0, 2-18:1)  (endoplasmic reticulum membrane)
   Genes: LRO1 [YNR008W]

3235. diacylglycerol acyltransferase (1-16:1, 2-16:1, 3-18:1), ER membrane
   oleoyl-CoA + diglyceride (1-16:1, 2-16:1) => coenzyme A + triglyceride (1-16:1, 2-16:1, 3-18:1)  (endoplasmic reticulum membrane)
   Genes: ARE2 [YNR019W]

3236. PE (1-16:1, 2-18:1) diacylglycerol (1-16:1, 2-16:1) acyltransferase, ER membrane
   triglyceride (1-16:1, 2-16:1, 3-18:1) + 1-acylglycerophosphoethanolamine (16:1) => diglyceride (1-16:1, 2-16:1) + phosphatidylethanolamine (1-16:1, 2-18:1)  (endoplasmic reticulum membrane)
   Genes: LRO1 [YNR008W]

3237. diacylglycerol acyltransferase (1-16:1, 2-16:1, 3-18:1), ER membrane
   oleoyl-CoA + diglyceride (1-16:1, 2-16:1) => coenzyme A + triglyceride (1-16:1, 2-16:1, 3-18:1)  (endoplasmic reticulum membrane)
   Genes: DGA1 [YOR245C]

3238. PE (1-18:0, 2-18:1) diacylglycerol (1-16:1, 2-16:1) acyltransferase, ER membrane
   triglyceride (1-16:1, 2-16:1, 3-18:1) + 1-acylglycerophosphoethanolamine (18:0) => diglyceride (1-16:1, 2-16:1) + phosphatidylethanolamine (1-18:0, 2-18:1)  (endoplasmic reticulum membrane)
   Genes: LRO1 [YNR008W]

3239. DAG kinase (1-16:1, 2-16:1), ER membrane
   diglyceride (1-16:1, 2-16:1) + CTP => H+ + phosphatidate (1-16:1, 2-16:1) + CDP  (endoplasmic reticulum membrane)
   Genes: DGK1 [YOR311C]

3240. PA phosphatase (1-16:1, 2-16:1), ER membrane
   H2O + phosphatidate (1-16:1, 2-16:1) => phosphate + diglyceride (1-16:1, 2-16:1)  (endoplasmic reticulum membrane)
   Genes: PAH1 [YMR165C]

3241. ethanolaminephosphotransferase (1-16:1, 2-16:1), ER membrane
   diglyceride (1-16:1, 2-16:1) + CDP-ethanolamine => H+ + CMP + phosphatidylethanolamine (1-16:1, 2-16:1)  (endoplasmic reticulum membrane)
   Genes: EPT1 [YHR123W]

3242. PE methyltransferase (1-16:1, 2-16:1), ER membrane
   S-adenosyl-L-methionine + phosphatidylethanolamine (1-16:1, 2-16:1) => H+ + S-adenosyl-L-homocysteine + phosphatidyl-N-methylethanolamine (1-16:1, 2-16:1)  (endoplasmic reticulum membrane)
   Genes: CHO2 [YGR157W]

3243. phosphatidyl-N-methylethanolamine methyltransferase (1-16:1, 2-16:1), ER membrane
   S-adenosyl-L-methionine + phosphatidyl-N-methylethanolamine (1-16:1, 2-16:1) => H+ + S-adenosyl-L-homocysteine + phosphatidyl-N,N-dimethylethanolamine (1-16:1, 2-16:1)  (endoplasmic reticulum membrane)
   Genes: OPI3 [YJR073C]

3244. phosphatidyl-N,N-dimethylethanolamine methyltransferase (1-16:1, 2-16:1), ER membrane
   S-adenosyl-L-methionine + phosphatidyl-N,N-dimethylethanolamine (1-16:1, 2-16:1) => H+ + S-adenosyl-L-homocysteine + phosphatidylcholine (1-16:1, 2-16:1)  (endoplasmic reticulum membrane)
   Genes: OPI3 [YJR073C]

3245. PC (1-16:1, 2-16:1) diacylglycerol (1-16:0, 2-16:1) acyltransferase, ER membrane
   diglyceride (1-16:0, 2-16:1) + phosphatidylcholine (1-16:1, 2-16:1) => triglyceride (1-16:0, 2-16:1, 3-16:1) + 1-acylglycerophosphocholine (16:1)  (endoplasmic reticulum membrane)
   Genes: LRO1 [YNR008W]

3246. PC (1-16:0, 2-16:1) diacylglycerol (1-16:0, 2-16:1) acyltransferase, ER membrane
   triglyceride (1-16:0, 2-16:1, 3-16:1) + 1-acylglycerophosphocholine (16:0) => diglyceride (1-16:0, 2-16:1) + phosphatidylcholine (1-16:0, 2-16:1)  (endoplasmic reticulum membrane)
   Genes: LRO1 [YNR008W]

3247. cholinephosphotransferase (1-16:0, 2-16:1), ER membrane
   diglyceride (1-16:0, 2-16:1) + CDP-choline => H+ + CMP + phosphatidylcholine (1-16:0, 2-16:1)  (endoplasmic reticulum membrane)
   Genes: CPT1 [YNL130C]

3248. PC (1-16:0, 2-16:1) diacylglycerol (1-18:0, 2-16:1) acyltransferase, ER membrane
   diglyceride (1-18:0, 2-16:1) + phosphatidylcholine (1-16:0, 2-16:1) => triglyceride (1-18:0, 2-16:1, 3-16:1) + 1-acylglycerophosphocholine (16:0)  (endoplasmic reticulum membrane)
   Genes: LRO1 [YNR008W]

3249. PE (1-16:0, 2-16:1) diacylglycerol (1-18:0, 2-16:1) acyltransferase, ER membrane
   triglyceride (1-18:0, 2-16:1, 3-16:1) + 1-acylglycerophosphoethanolamine (16:0) => diglyceride (1-18:0, 2-16:1) + phosphatidylethanolamine (1-16:0, 2-16:1)  (endoplasmic reticulum membrane)
   Genes: LRO1 [YNR008W]

3250. diacylglycerol acyltransferase (1-18:0, 2-16:1, 3-16:0), ER membrane
   palmitoyl-CoA + diglyceride (1-18:0, 2-16:1) => coenzyme A + triglyceride (1-18:0, 2-16:1, 3-16:0)  (endoplasmic reticulum membrane)
   Genes: ARE1 [YCR048W]

3251. diacylglycerol acyltransferase (1-18:0, 2-16:1, 3-16:0), ER membrane
   palmitoyl-CoA + diglyceride (1-18:0, 2-16:1) => coenzyme A + triglyceride (1-18:0, 2-16:1, 3-16:0)  (endoplasmic reticulum membrane)
   Genes: ARE2 [YNR019W]

3252. diacylglycerol acyltransferase (1-18:0, 2-16:1, 3-16:0), ER membrane
   palmitoyl-CoA + diglyceride (1-18:0, 2-16:1) => coenzyme A + triglyceride (1-18:0, 2-16:1, 3-16:0)  (endoplasmic reticulum membrane)
   Genes: DGA1 [YOR245C]

3253. diacylglycerol acyltransferase (1-18:0, 2-16:1, 3-16:1), ER membrane
   palmitoleoyl-CoA(4-) + diglyceride (1-18:0, 2-16:1) => coenzyme A + triglyceride (1-18:0, 2-16:1, 3-16:1)  (endoplasmic reticulum membrane)
   Genes: ARE1 [YCR048W]

3254. PE (1-16:1, 2-16:1) diacylglycerol (1-18:0, 2-16:1) acyltransferase, ER membrane
   triglyceride (1-18:0, 2-16:1, 3-16:1) + 1-acylglycerophosphoethanolamine (16:1) => diglyceride (1-18:0, 2-16:1) + phosphatidylethanolamine (1-16:1, 2-16:1)  (endoplasmic reticulum membrane)
   Genes: LRO1 [YNR008W]

3255. diacylglycerol acyltransferase (1-18:0, 2-16:1, 3-16:1), ER membrane
   palmitoleoyl-CoA(4-) + diglyceride (1-18:0, 2-16:1) => coenzyme A + triglyceride (1-18:0, 2-16:1, 3-16:1)  (endoplasmic reticulum membrane)
   Genes: ARE2 [YNR019W]

3256. PE (1-18:0, 2-16:1) diacylglycerol (1-18:0, 2-16:1) acyltransferase, ER membrane
   triglyceride (1-18:0, 2-16:1, 3-16:1) + 1-acylglycerophosphoethanolamine (18:0) => diglyceride (1-18:0, 2-16:1) + phosphatidylethanolamine (1-18:0, 2-16:1)  (endoplasmic reticulum membrane)
   Genes: LRO1 [YNR008W]

3257. diacylglycerol acyltransferase (1-18:0, 2-16:1, 3-16:1), ER membrane
   palmitoleoyl-CoA(4-) + diglyceride (1-18:0, 2-16:1) => coenzyme A + triglyceride (1-18:0, 2-16:1, 3-16:1)  (endoplasmic reticulum membrane)
   Genes: DGA1 [YOR245C]

3258. PE (1-18:1, 2-16:1) diacylglycerol (1-18:0, 2-16:1) acyltransferase, ER membrane
   triglyceride (1-18:0, 2-16:1, 3-16:1) + 1-acylglycerophosphoethanolamine (18:1) => diglyceride (1-18:0, 2-16:1) + phosphatidylethanolamine (1-18:1, 2-16:1)  (endoplasmic reticulum membrane)
   Genes: LRO1 [YNR008W]

3259. diacylglycerol acyltransferase (1-18:0, 2-16:1, 3-18:0), ER membrane
   stearoyl-CoA + diglyceride (1-18:0, 2-16:1) => coenzyme A + triglyceride (1-18:0, 2-16:1, 3-18:0)  (endoplasmic reticulum membrane)
   Genes: ARE1 [YCR048W]

3260. diacylglycerol acyltransferase (1-18:0, 2-16:1, 3-18:0), ER membrane
   stearoyl-CoA + diglyceride (1-18:0, 2-16:1) => coenzyme A + triglyceride (1-18:0, 2-16:1, 3-18:0)  (endoplasmic reticulum membrane)
   Genes: ARE2 [YNR019W]

3261. diacylglycerol acyltransferase (1-18:0, 2-16:1, 3-18:0), ER membrane
   stearoyl-CoA + diglyceride (1-18:0, 2-16:1) => coenzyme A + triglyceride (1-18:0, 2-16:1, 3-18:0)  (endoplasmic reticulum membrane)
   Genes: DGA1 [YOR245C]

3262. diacylglycerol acyltransferase (1-18:0, 2-16:1, 3-18:1), ER membrane
   oleoyl-CoA + diglyceride (1-18:0, 2-16:1) => coenzyme A + triglyceride (1-18:0, 2-16:1, 3-18:1)  (endoplasmic reticulum membrane)
   Genes: ARE1 [YCR048W]

3263. PE (1-16:0, 2-18:1) diacylglycerol (1-18:0, 2-16:1) acyltransferase, ER membrane
   triglyceride (1-18:0, 2-16:1, 3-18:1) + 1-acylglycerophosphoethanolamine (16:0) => diglyceride (1-18:0, 2-16:1) + phosphatidylethanolamine (1-16:0, 2-18:1)  (endoplasmic reticulum membrane)
   Genes: LRO1 [YNR008W]

3264. diacylglycerol acyltransferase (1-18:0, 2-16:1, 3-18:1), ER membrane
   oleoyl-CoA + diglyceride (1-18:0, 2-16:1) => coenzyme A + triglyceride (1-18:0, 2-16:1, 3-18:1)  (endoplasmic reticulum membrane)
   Genes: ARE2 [YNR019W]

3265. PE (1-16:1, 2-18:1) diacylglycerol (1-18:0, 2-16:1) acyltransferase, ER membrane
   triglyceride (1-18:0, 2-16:1, 3-18:1) + 1-acylglycerophosphoethanolamine (16:1) => diglyceride (1-18:0, 2-16:1) + phosphatidylethanolamine (1-16:1, 2-18:1)  (endoplasmic reticulum membrane)
   Genes: LRO1 [YNR008W]

3266. diacylglycerol acyltransferase (1-18:0, 2-16:1, 3-18:1), ER membrane
   oleoyl-CoA + diglyceride (1-18:0, 2-16:1) => coenzyme A + triglyceride (1-18:0, 2-16:1, 3-18:1)  (endoplasmic reticulum membrane)
   Genes: DGA1 [YOR245C]

3267. PE (1-18:0, 2-18:1) diacylglycerol (1-18:0, 2-16:1) acyltransferase, ER membrane
   triglyceride (1-18:0, 2-16:1, 3-18:1) + 1-acylglycerophosphoethanolamine (18:0) => diglyceride (1-18:0, 2-16:1) + phosphatidylethanolamine (1-18:0, 2-18:1)  (endoplasmic reticulum membrane)
   Genes: LRO1 [YNR008W]

3268. DAG kinase (1-18:0, 2-16:1), ER membrane
   diglyceride (1-18:0, 2-16:1) + CTP => H+ + phosphatidate (1-18:0, 2-16:1) + CDP  (endoplasmic reticulum membrane)
   Genes: DGK1 [YOR311C]

3269. PA phosphatase (1-18:0, 2-16:1), ER membrane
   H2O + phosphatidate (1-18:0, 2-16:1) => phosphate + diglyceride (1-18:0, 2-16:1)  (endoplasmic reticulum membrane)
   Genes: PAH1 [YMR165C]

3270. ethanolaminephosphotransferase (1-18:0, 2-16:1), ER membrane
   diglyceride (1-18:0, 2-16:1) + CDP-ethanolamine => H+ + CMP + phosphatidylethanolamine (1-18:0, 2-16:1)  (endoplasmic reticulum membrane)
   Genes: EPT1 [YHR123W]

3271. PE methyltransferase (1-18:0, 2-16:1), ER membrane
   S-adenosyl-L-methionine + phosphatidylethanolamine (1-18:0, 2-16:1) => H+ + S-adenosyl-L-homocysteine + phosphatidyl-N-methylethanolamine (1-18:0, 2-16:1)  (endoplasmic reticulum membrane)
   Genes: CHO2 [YGR157W]

3272. phosphatidyl-N-methylethanolamine methyltransferase (1-18:0, 2-16:1), ER membrane
   S-adenosyl-L-methionine + phosphatidyl-N-methylethanolamine (1-18:0, 2-16:1) => H+ + S-adenosyl-L-homocysteine + phosphatidyl-N,N-dimethylethanolamine (1-18:0, 2-16:1)  (endoplasmic reticulum membrane)
   Genes: OPI3 [YJR073C]

3273. phosphatidyl-N,N-dimethylethanolamine methyltransferase (1-18:0, 2-16:1), ER membrane
   S-adenosyl-L-methionine + phosphatidyl-N,N-dimethylethanolamine (1-18:0, 2-16:1) => H+ + S-adenosyl-L-homocysteine + phosphatidylcholine (1-18:0, 2-16:1)  (endoplasmic reticulum membrane)
   Genes: OPI3 [YJR073C]

3274. PC (1-18:0, 2-16:1) diacylglycerol (1-16:0, 2-16:1) acyltransferase, ER membrane
   diglyceride (1-16:0, 2-16:1) + phosphatidylcholine (1-18:0, 2-16:1) => triglyceride (1-16:0, 2-16:1, 3-16:1) + 1-acylglycerophosphocholine (18:0)  (endoplasmic reticulum membrane)
   Genes: LRO1 [YNR008W]

3275. PC (1-16:1, 2-16:1) diacylglycerol (1-16:0, 2-16:1) acyltransferase, ER membrane
   triglyceride (1-16:0, 2-16:1, 3-16:1) + 1-acylglycerophosphocholine (16:1) => diglyceride (1-16:0, 2-16:1) + phosphatidylcholine (1-16:1, 2-16:1)  (endoplasmic reticulum membrane)
   Genes: LRO1 [YNR008W]

3276. PE (1-16:0, 2-16:1) diacylglycerol (1-16:0, 2-16:1) acyltransferase, ER membrane
   diglyceride (1-16:0, 2-16:1) + phosphatidylethanolamine (1-16:0, 2-16:1) => triglyceride (1-16:0, 2-16:1, 3-16:1) + 1-acylglycerophosphoethanolamine (16:0)  (endoplasmic reticulum membrane)
   Genes: LRO1 [YNR008W]

3277. PC (1-18:0, 2-16:1) diacylglycerol (1-16:0, 2-16:1) acyltransferase, ER membrane
   triglyceride (1-16:0, 2-16:1, 3-16:1) + 1-acylglycerophosphocholine (18:0) => diglyceride (1-16:0, 2-16:1) + phosphatidylcholine (1-18:0, 2-16:1)  (endoplasmic reticulum membrane)
   Genes: LRO1 [YNR008W]

3278. PE (1-16:1, 2-16:1) diacylglycerol (1-16:0, 2-16:1) acyltransferase, ER membrane
   diglyceride (1-16:0, 2-16:1) + phosphatidylethanolamine (1-16:1, 2-16:1) => triglyceride (1-16:0, 2-16:1, 3-16:1) + 1-acylglycerophosphoethanolamine (16:1)  (endoplasmic reticulum membrane)
   Genes: LRO1 [YNR008W]

3279. PC (1-18:1, 2-16:1) diacylglycerol (1-16:0, 2-16:1) acyltransferase, ER membrane
   triglyceride (1-16:0, 2-16:1, 3-16:1) + 1-acylglycerophosphocholine (18:1) => diglyceride (1-16:0, 2-16:1) + phosphatidylcholine (1-18:1, 2-16:1)  (endoplasmic reticulum membrane)
   Genes: LRO1 [YNR008W]

3280. PE (1-18:0, 2-16:1) diacylglycerol (1-16:0, 2-16:1) acyltransferase, ER membrane
   diglyceride (1-16:0, 2-16:1) + phosphatidylethanolamine (1-18:0, 2-16:1) => triglyceride (1-16:0, 2-16:1, 3-16:1) + 1-acylglycerophosphoethanolamine (18:0)  (endoplasmic reticulum membrane)
   Genes: LRO1 [YNR008W]

3281. PE (1-18:0, 2-16:1) diacylglycerol (1-16:0, 2-18:1) acyltransferase, ER membrane
   triglyceride (1-16:0, 2-18:1, 3-16:1) + 1-acylglycerophosphoethanolamine (18:0) => diglyceride (1-16:0, 2-18:1) + phosphatidylethanolamine (1-18:0, 2-16:1)  (endoplasmic reticulum membrane)
   Genes: LRO1 [YNR008W]

3282. diacylglycerol acyltransferase (1-16:0, 2-18:1, 3-16:0), ER membrane
   palmitoyl-CoA + diglyceride (1-16:0, 2-18:1) => coenzyme A + triglyceride (1-16:0, 2-18:1, 3-16:0)  (endoplasmic reticulum membrane)
   Genes: ARE1 [YCR048W]

3283. diacylglycerol acyltransferase (1-16:0, 2-18:1, 3-16:0), ER membrane
   palmitoyl-CoA + diglyceride (1-16:0, 2-18:1) => coenzyme A + triglyceride (1-16:0, 2-18:1, 3-16:0)  (endoplasmic reticulum membrane)
   Genes: ARE2 [YNR019W]

3284. diacylglycerol acyltransferase (1-16:0, 2-18:1, 3-16:0), ER membrane
   palmitoyl-CoA + diglyceride (1-16:0, 2-18:1) => coenzyme A + triglyceride (1-16:0, 2-18:1, 3-16:0)  (endoplasmic reticulum membrane)
   Genes: DGA1 [YOR245C]

3285. diacylglycerol acyltransferase (1-16:0, 2-18:1, 3-16:1), ER membrane
   palmitoleoyl-CoA(4-) + diglyceride (1-16:0, 2-18:1) => coenzyme A + triglyceride (1-16:0, 2-18:1, 3-16:1)  (endoplasmic reticulum membrane)
   Genes: ARE1 [YCR048W]

3286. PE (1-16:0, 2-16:1) diacylglycerol (1-16:0, 2-18:1) acyltransferase, ER membrane
   triglyceride (1-16:0, 2-18:1, 3-16:1) + 1-acylglycerophosphoethanolamine (16:0) => diglyceride (1-16:0, 2-18:1) + phosphatidylethanolamine (1-16:0, 2-16:1)  (endoplasmic reticulum membrane)
   Genes: LRO1 [YNR008W]

3287. diacylglycerol acyltransferase (1-16:0, 2-18:1, 3-16:1), ER membrane
   palmitoleoyl-CoA(4-) + diglyceride (1-16:0, 2-18:1) => coenzyme A + triglyceride (1-16:0, 2-18:1, 3-16:1)  (endoplasmic reticulum membrane)
   Genes: ARE2 [YNR019W]

3288. PE (1-16:1, 2-16:1) diacylglycerol (1-16:0, 2-18:1) acyltransferase, ER membrane
   triglyceride (1-16:0, 2-18:1, 3-16:1) + 1-acylglycerophosphoethanolamine (16:1) => diglyceride (1-16:0, 2-18:1) + phosphatidylethanolamine (1-16:1, 2-16:1)  (endoplasmic reticulum membrane)
   Genes: LRO1 [YNR008W]

3289. diacylglycerol acyltransferase (1-16:0, 2-18:1, 3-16:1), ER membrane
   palmitoleoyl-CoA(4-) + diglyceride (1-16:0, 2-18:1) => coenzyme A + triglyceride (1-16:0, 2-18:1, 3-16:1)  (endoplasmic reticulum membrane)
   Genes: DGA1 [YOR245C]

3290. PE (1-18:1, 2-16:1) diacylglycerol (1-16:0, 2-18:1) acyltransferase, ER membrane
   triglyceride (1-16:0, 2-18:1, 3-16:1) + 1-acylglycerophosphoethanolamine (18:1) => diglyceride (1-16:0, 2-18:1) + phosphatidylethanolamine (1-18:1, 2-16:1)  (endoplasmic reticulum membrane)
   Genes: LRO1 [YNR008W]

3291. diacylglycerol acyltransferase (1-16:0, 2-18:1, 3-18:0), ER membrane
   stearoyl-CoA + diglyceride (1-16:0, 2-18:1) => coenzyme A + triglyceride (1-16:0, 2-18:1, 3-18:0)  (endoplasmic reticulum membrane)
   Genes: ARE1 [YCR048W]

3292. diacylglycerol acyltransferase (1-16:0, 2-18:1, 3-18:0), ER membrane
   stearoyl-CoA + diglyceride (1-16:0, 2-18:1) => coenzyme A + triglyceride (1-16:0, 2-18:1, 3-18:0)  (endoplasmic reticulum membrane)
   Genes: ARE2 [YNR019W]

3293. diacylglycerol acyltransferase (1-16:0, 2-18:1, 3-18:0), ER membrane
   stearoyl-CoA + diglyceride (1-16:0, 2-18:1) => coenzyme A + triglyceride (1-16:0, 2-18:1, 3-18:0)  (endoplasmic reticulum membrane)
   Genes: DGA1 [YOR245C]

3294. diacylglycerol acyltransferase (1-16:0, 2-18:1, 3-18:1), ER membrane
   oleoyl-CoA + diglyceride (1-16:0, 2-18:1) => coenzyme A + triglyceride (1-16:0, 2-18:1, 3-18:1)  (endoplasmic reticulum membrane)
   Genes: ARE1 [YCR048W]

3295. PE (1-16:0, 2-18:1) diacylglycerol (1-16:0, 2-18:1) acyltransferase, ER membrane
   triglyceride (1-16:0, 2-18:1, 3-18:1) + 1-acylglycerophosphoethanolamine (16:0) => diglyceride (1-16:0, 2-18:1) + phosphatidylethanolamine (1-16:0, 2-18:1)  (endoplasmic reticulum membrane)
   Genes: LRO1 [YNR008W]

3296. diacylglycerol acyltransferase (1-16:0, 2-18:1, 3-18:1), ER membrane
   oleoyl-CoA + diglyceride (1-16:0, 2-18:1) => coenzyme A + triglyceride (1-16:0, 2-18:1, 3-18:1)  (endoplasmic reticulum membrane)
   Genes: ARE2 [YNR019W]

3297. PE (1-16:1, 2-18:1) diacylglycerol (1-16:0, 2-18:1) acyltransferase, ER membrane
   triglyceride (1-16:0, 2-18:1, 3-18:1) + 1-acylglycerophosphoethanolamine (16:1) => diglyceride (1-16:0, 2-18:1) + phosphatidylethanolamine (1-16:1, 2-18:1)  (endoplasmic reticulum membrane)
   Genes: LRO1 [YNR008W]

3298. diacylglycerol acyltransferase (1-16:0, 2-18:1, 3-18:1), ER membrane
   oleoyl-CoA + diglyceride (1-16:0, 2-18:1) => coenzyme A + triglyceride (1-16:0, 2-18:1, 3-18:1)  (endoplasmic reticulum membrane)
   Genes: DGA1 [YOR245C]

3299. PE (1-18:0, 2-18:1) diacylglycerol (1-16:0, 2-18:1) acyltransferase, ER membrane
   triglyceride (1-16:0, 2-18:1, 3-18:1) + 1-acylglycerophosphoethanolamine (18:0) => diglyceride (1-16:0, 2-18:1) + phosphatidylethanolamine (1-18:0, 2-18:1)  (endoplasmic reticulum membrane)
   Genes: LRO1 [YNR008W]

3300. DAG kinase (1-16:0, 2-18:1), ER membrane
   diglyceride (1-16:0, 2-18:1) + CTP => H+ + phosphatidate (1-16:0, 2-18:1) + CDP  (endoplasmic reticulum membrane)
   Genes: DGK1 [YOR311C]

3301. PA phosphatase (1-16:0, 2-18:1), ER membrane
   H2O + phosphatidate (1-16:0, 2-18:1) => phosphate + diglyceride (1-16:0, 2-18:1)  (endoplasmic reticulum membrane)
   Genes: PAH1 [YMR165C]

3302. ethanolaminephosphotransferase (1-16:0, 2-18:1), ER membrane
   diglyceride (1-16:0, 2-18:1) + CDP-ethanolamine => H+ + CMP + phosphatidylethanolamine (1-16:0, 2-18:1)  (endoplasmic reticulum membrane)
   Genes: EPT1 [YHR123W]

3303. PE methyltransferase (1-16:0, 2-18:1), ER membrane
   S-adenosyl-L-methionine + phosphatidylethanolamine (1-16:0, 2-18:1) => H+ + S-adenosyl-L-homocysteine + phosphatidyl-N-methylethanolamine (1-16:0, 2-18:1)  (endoplasmic reticulum membrane)
   Genes: CHO2 [YGR157W]

3304. phosphatidyl-N-methylethanolamine methyltransferase (1-16:0, 2-18:1), ER membrane
   S-adenosyl-L-methionine + phosphatidyl-N-methylethanolamine (1-16:0, 2-18:1) => H+ + S-adenosyl-L-homocysteine + phosphatidyl-N,N-dimethylethanolamine (1-16:0, 2-18:1)  (endoplasmic reticulum membrane)
   Genes: OPI3 [YJR073C]

3305. phosphatidyl-N,N-dimethylethanolamine methyltransferase (1-16:0, 2-18:1), ER membrane
   S-adenosyl-L-methionine + phosphatidyl-N,N-dimethylethanolamine (1-16:0, 2-18:1) => H+ + S-adenosyl-L-homocysteine + phosphatidylcholine (1-16:0, 2-18:1)  (endoplasmic reticulum membrane)
   Genes: OPI3 [YJR073C]

3306. PC (1-16:0, 2-18:1) diacylglycerol (1-16:0, 2-16:1) acyltransferase, ER membrane
   diglyceride (1-16:0, 2-16:1) + phosphatidylcholine (1-16:0, 2-18:1) => triglyceride (1-16:0, 2-16:1, 3-18:1) + 1-acylglycerophosphocholine (16:0)  (endoplasmic reticulum membrane)
   Genes: LRO1 [YNR008W]

3307. PE (1-18:1, 2-18:1) diacylglycerol (1-16:0, 2-16:1) acyltransferase, ER membrane
   triglyceride (1-16:0, 2-16:1, 3-18:1) + 1-acylglycerophosphoethanolamine (18:1) => diglyceride (1-16:0, 2-16:1) + phosphatidylethanolamine (1-18:1, 2-18:1)  (endoplasmic reticulum membrane)
   Genes: LRO1 [YNR008W]

3308. PE (1-18:1, 2-16:1) diacylglycerol (1-16:0, 2-16:1) acyltransferase, ER membrane
   diglyceride (1-16:0, 2-16:1) + phosphatidylethanolamine (1-18:1, 2-16:1) => triglyceride (1-16:0, 2-16:1, 3-16:1) + 1-acylglycerophosphoethanolamine (18:1)  (endoplasmic reticulum membrane)
   Genes: LRO1 [YNR008W]

3309. PE (1-18:1, 2-18:1) diacylglycerol (1-16:1, 2-16:1) acyltransferase, ER membrane
   triglyceride (1-16:1, 2-16:1, 3-18:1) + 1-acylglycerophosphoethanolamine (18:1) => diglyceride (1-16:1, 2-16:1) + phosphatidylethanolamine (1-18:1, 2-18:1)  (endoplasmic reticulum membrane)
   Genes: LRO1 [YNR008W]

3310. cholinephosphotransferase (1-16:1, 2-16:1), ER membrane
   diglyceride (1-16:1, 2-16:1) + CDP-choline => H+ + CMP + phosphatidylcholine (1-16:1, 2-16:1)  (endoplasmic reticulum membrane)
   Genes: EPT1 [YHR123W]

3311. PC (1-16:1, 2-16:1) diacylglycerol (1-16:1, 2-16:1) acyltransferase, ER membrane
   diglyceride (1-16:1, 2-16:1) + phosphatidylcholine (1-16:1, 2-16:1) => triglyceride (1-16:1, 2-16:1, 3-16:1) + 1-acylglycerophosphocholine (16:1)  (endoplasmic reticulum membrane)
   Genes: LRO1 [YNR008W]

3312. PC (1-16:0, 2-16:1) diacylglycerol (1-16:1, 2-16:1) acyltransferase, ER membrane
   triglyceride (1-16:1, 2-16:1, 3-16:1) + 1-acylglycerophosphocholine (16:0) => diglyceride (1-16:1, 2-16:1) + phosphatidylcholine (1-16:0, 2-16:1)  (endoplasmic reticulum membrane)
   Genes: LRO1 [YNR008W]

3313. cholinephosphotransferase (1-16:1, 2-16:1), ER membrane
   diglyceride (1-16:1, 2-16:1) + CDP-choline => H+ + CMP + phosphatidylcholine (1-16:1, 2-16:1)  (endoplasmic reticulum membrane)
   Genes: CPT1 [YNL130C]

3314. PC (1-16:1, 2-16:1) diacylglycerol (1-18:0, 2-16:1) acyltransferase, ER membrane
   diglyceride (1-18:0, 2-16:1) + phosphatidylcholine (1-16:1, 2-16:1) => triglyceride (1-18:0, 2-16:1, 3-16:1) + 1-acylglycerophosphocholine (16:1)  (endoplasmic reticulum membrane)
   Genes: LRO1 [YNR008W]

3315. PC (1-16:0, 2-16:1) diacylglycerol (1-18:0, 2-16:1) acyltransferase, ER membrane
   triglyceride (1-18:0, 2-16:1, 3-16:1) + 1-acylglycerophosphocholine (16:0) => diglyceride (1-18:0, 2-16:1) + phosphatidylcholine (1-16:0, 2-16:1)  (endoplasmic reticulum membrane)
   Genes: LRO1 [YNR008W]

3316. cholinephosphotransferase (1-18:0, 2-16:1), ER membrane
   diglyceride (1-18:0, 2-16:1) + CDP-choline => H+ + CMP + phosphatidylcholine (1-18:0, 2-16:1)  (endoplasmic reticulum membrane)
   Genes: EPT1 [YHR123W]

3317. PC (1-18:0, 2-16:1) diacylglycerol (1-16:1, 2-16:1) acyltransferase, ER membrane
   diglyceride (1-16:1, 2-16:1) + phosphatidylcholine (1-18:0, 2-16:1) => triglyceride (1-16:1, 2-16:1, 3-16:1) + 1-acylglycerophosphocholine (18:0)  (endoplasmic reticulum membrane)
   Genes: LRO1 [YNR008W]

3318. PC (1-16:1, 2-16:1) diacylglycerol (1-16:1, 2-16:1) acyltransferase, ER membrane
   triglyceride (1-16:1, 2-16:1, 3-16:1) + 1-acylglycerophosphocholine (16:1) => diglyceride (1-16:1, 2-16:1) + phosphatidylcholine (1-16:1, 2-16:1)  (endoplasmic reticulum membrane)
   Genes: LRO1 [YNR008W]

3319. PE (1-16:0, 2-16:1) diacylglycerol (1-16:1, 2-16:1) acyltransferase, ER membrane
   diglyceride (1-16:1, 2-16:1) + phosphatidylethanolamine (1-16:0, 2-16:1) => triglyceride (1-16:1, 2-16:1, 3-16:1) + 1-acylglycerophosphoethanolamine (16:0)  (endoplasmic reticulum membrane)
   Genes: LRO1 [YNR008W]

3320. PC (1-18:0, 2-16:1) diacylglycerol (1-16:1, 2-16:1) acyltransferase, ER membrane
   triglyceride (1-16:1, 2-16:1, 3-16:1) + 1-acylglycerophosphocholine (18:0) => diglyceride (1-16:1, 2-16:1) + phosphatidylcholine (1-18:0, 2-16:1)  (endoplasmic reticulum membrane)
   Genes: LRO1 [YNR008W]

3321. PE (1-16:1, 2-16:1) diacylglycerol (1-16:1, 2-16:1) acyltransferase, ER membrane
   diglyceride (1-16:1, 2-16:1) + phosphatidylethanolamine (1-16:1, 2-16:1) => triglyceride (1-16:1, 2-16:1, 3-16:1) + 1-acylglycerophosphoethanolamine (16:1)  (endoplasmic reticulum membrane)
   Genes: LRO1 [YNR008W]

3322. PC (1-18:1, 2-16:1) diacylglycerol (1-16:1, 2-16:1) acyltransferase, ER membrane
   triglyceride (1-16:1, 2-16:1, 3-16:1) + 1-acylglycerophosphocholine (18:1) => diglyceride (1-16:1, 2-16:1) + phosphatidylcholine (1-18:1, 2-16:1)  (endoplasmic reticulum membrane)
   Genes: LRO1 [YNR008W]

3323. PE (1-18:0, 2-16:1) diacylglycerol (1-16:1, 2-16:1) acyltransferase, ER membrane
   diglyceride (1-16:1, 2-16:1) + phosphatidylethanolamine (1-18:0, 2-16:1) => triglyceride (1-16:1, 2-16:1, 3-16:1) + 1-acylglycerophosphoethanolamine (18:0)  (endoplasmic reticulum membrane)
   Genes: LRO1 [YNR008W]

3324. PE (1-18:0, 2-16:1) diacylglycerol (1-16:1, 2-18:1) acyltransferase, ER membrane
   triglyceride (1-16:1, 2-18:1, 3-16:1) + 1-acylglycerophosphoethanolamine (18:0) => diglyceride (1-16:1, 2-18:1) + phosphatidylethanolamine (1-18:0, 2-16:1)  (endoplasmic reticulum membrane)
   Genes: LRO1 [YNR008W]

3325. diacylglycerol acyltransferase (1-16:1, 2-18:1, 3-16:0), ER membrane
   palmitoyl-CoA + diglyceride (1-16:1, 2-18:1) => coenzyme A + triglyceride (1-16:1, 2-18:1, 3-16:0)  (endoplasmic reticulum membrane)
   Genes: ARE1 [YCR048W]

3326. diacylglycerol acyltransferase (1-16:1, 2-18:1, 3-16:0), ER membrane
   palmitoyl-CoA + diglyceride (1-16:1, 2-18:1) => coenzyme A + triglyceride (1-16:1, 2-18:1, 3-16:0)  (endoplasmic reticulum membrane)
   Genes: ARE2 [YNR019W]

3327. diacylglycerol acyltransferase (1-16:1, 2-18:1, 3-16:0), ER membrane
   palmitoyl-CoA + diglyceride (1-16:1, 2-18:1) => coenzyme A + triglyceride (1-16:1, 2-18:1, 3-16:0)  (endoplasmic reticulum membrane)
   Genes: DGA1 [YOR245C]

3328. diacylglycerol acyltransferase (1-16:1, 2-18:1, 3-16:1), ER membrane
   palmitoleoyl-CoA(4-) + diglyceride (1-16:1, 2-18:1) => coenzyme A + triglyceride (1-16:1, 2-18:1, 3-16:1)  (endoplasmic reticulum membrane)
   Genes: ARE1 [YCR048W]

3329. PE (1-16:0, 2-16:1) diacylglycerol (1-16:1, 2-18:1) acyltransferase, ER membrane
   triglyceride (1-16:1, 2-18:1, 3-16:1) + 1-acylglycerophosphoethanolamine (16:0) => diglyceride (1-16:1, 2-18:1) + phosphatidylethanolamine (1-16:0, 2-16:1)  (endoplasmic reticulum membrane)
   Genes: LRO1 [YNR008W]

3330. diacylglycerol acyltransferase (1-16:1, 2-18:1, 3-16:1), ER membrane
   palmitoleoyl-CoA(4-) + diglyceride (1-16:1, 2-18:1) => coenzyme A + triglyceride (1-16:1, 2-18:1, 3-16:1)  (endoplasmic reticulum membrane)
   Genes: ARE2 [YNR019W]